Starch and sucrose metabolism - Klebsiella pneumoniae subsp. pneumoniae 1084 (serotype K1)
KEGG pathway kpp00500
Organism: Klebsiella pneumoniae subsp. pneumoniae 1084 (serotype K1) (Prokaryotes > Bacteria > Enterobacteria > Klebsiella)
Derived from the reference map by orthology, which does not show that the pathway is active here.
Class: Metabolism > Carbohydrate metabolism

Glycogen biosynthesis, glucose-1P => glycogen/starch (module M00854, complete in this genome):
(1) D-Glucose 1-phosphate => UDP-glucose. UTP + D-Glucose 1-phosphate <=> Diphosphate + UDP-glucose (R00289, EC 2.7.7.9). Catalysed by UTP--glucose-1-phosphate uridylyltransferase: A79E_1593, A79E_2034.
(2) UDP-glucose => Amylose. Reaction R00292. No gene is listed for this step.
(3) From the substrate of step 1: D-Glucose 1-phosphate => ADP-glucose. ATP + D-Glucose 1-phosphate <=> Diphosphate + ADP-glucose (R00948, EC 2.7.7.27). Catalysed by glucose-1-phosphate adenylyltransferase: A79E_0318.
(4) ADP-glucose => Amylose. ADP-glucose + Amylose <=> ADP + Amylose (R02421, EC 2.4.1.21). Catalysed by starch synthase: A79E_0319.
(5) Amylose <=> Starch (R02110, EC 2.4.1.18). Catalysed by 1,4-alpha-glucan branching enzyme: A79E_0316.

Glycogen degradation, glycogen => glucose-6P (module M00855, complete in this genome):
(1) Starch => D-Glucose 1-phosphate. Starch + Orthophosphate <=> Amylose + D-Glucose 1-phosphate (R02111, EC 2.4.1.1). Catalysed by glycogen phosphorylase: A79E_3238, A79E_0320, A79E_0326; 4-alpha-glucanotransferase: A79E_0327; pullulanase: A79E_4133; glycogen debranching enzyme: A79E_0317.
(2) D-Glucose 1-phosphate <=> D-Glucose 6-phosphate (R08639, EC 5.4.2.2). Catalysed by phosphoglucomutase: A79E_3527.

Further reactions:
- D-Glucose => D-Glucose 6-phosphate. ATP + D-Glucose <=> ADP + D-Glucose 6-phosphate (R00299, EC 2.7.1.2). Catalysed by glucokinase: A79E_1363.
- alpha,alpha-Trehalose => D-Glucose. alpha,alpha-Trehalose + H2O <=> 2 D-Glucose (R00010, EC 3.2.1.28). Catalysed by alpha,alpha-trehalase: A79E_1932, A79E_0247.
- D-Glucose 6-phosphate <=> D-Fructose 6-phosphate (R00771, EC 5.3.1.9). Catalysed by glucose-6-phosphate isomerase: A79E_4779.
- UDP-glucose + D-Glucose 6-phosphate => alpha,alpha'-Trehalose 6-phosphate. UDP-glucose + alpha-D-Glucose 6-phosphate <=> UDP + alpha,alpha'-Trehalose 6-phosphate (R02737, EC 2.4.1.15). Catalysed by trehalose 6-phosphate synthase: A79E_1840.
- alpha,alpha'-Trehalose 6-phosphate => D-Glucose + D-Glucose 6-phosphate. H2O + alpha,alpha'-Trehalose 6-phosphate <=> D-Glucose + D-Glucose 6-phosphate (R00837, EC 3.2.1.122, 3.2.1.93). Catalysed by trehalose-6-phosphate hydrolase: A79E_4546; maltose-6'-phosphate glucosidase: A79E_0021, A79E_2540.
- alpha,alpha'-Trehalose 6-phosphate => alpha,alpha-Trehalose. alpha,alpha'-Trehalose 6-phosphate + H2O <=> alpha,alpha-Trehalose + Orthophosphate (R02778, EC 3.1.3.12). Catalysed by trehalose 6-phosphate phosphatase: A79E_1839.
- alpha,alpha-Trehalose => alpha,alpha'-Trehalose 6-phosphate. alpha,alpha-Trehalose + Protein N(pi)-phospho-L-histidine <=> alpha,alpha'-Trehalose 6-phosphate + Protein histidine (R02780, EC 2.7.1.201). Catalysed by sugar PTS system EIIA component: A79E_1336; trehalose PTS system EIIBC or EIIBCA component: A79E_4545.
- Cellobiose => D-Glucose. Cellobiose + H2O <=> 2 D-Glucose (R00306, EC 3.2.1.21). Catalysed by beta-glucosidase: A79E_1534, A79E_1142.
- Cellobiose => 6-Phospho-beta-D-glucosyl-(1,4)-D-glucose. Protein N(pi)-phospho-L-histidine + Cellobiose <=> Protein histidine + 6-Phospho-beta-D-glucosyl-(1,4)-D-glucose (R11172, EC 2.7.1.205). Catalysed by cellobiose PTS system EIIA component: A79E_4820, A79E_1021, A79E_2413, A79E_0051, A79E_2954; cellobiose PTS system EIIB component: A79E_4819, A79E_1023, A79E_4549, A79E_2412, A79E_0053, A79E_2957; cellobiose PTS system EIIC component: A79E_0857, A79E_1022, A79E_1024, A79E_4547, A79E_0052, A79E_2955, A79E_4328.
- 6-Phospho-beta-D-glucosyl-(1,4)-D-glucose => D-Glucose 6-phosphate + D-Glucose. 6-Phospho-beta-D-glucosyl-(1,4)-D-glucose + H2O <=> D-Glucose + D-Glucose 6-phosphate (R00839, EC 3.2.1.86). Catalysed by 6-phospho-beta-glucosidase: A79E_4548, A79E_2874, A79E_2952; 6-phospho-beta-glucosidase: A79E_1277, A79E_1027, A79E_1045, A79E_1527, A79E_3393, A79E_0775, A79E_0858.
- Cellodextrin => Cellobiose + D-Glucose. Cellodextrin + (n-2) H2O <=> (n-2) D-Glucose + Cellobiose (R02887, EC 3.2.1.21). Catalysed by beta-glucosidase: A79E_1534, A79E_1142.
- Starch <=> Dextrin + Maltose (R02112, EC 3.2.1.1). Catalysed by alpha-amylase: A79E_1812, A79E_0179; maltose alpha-D-glucosyltransferase / alpha-amylase: A79E_2394.
- Maltose => D-Glucose. Maltose + H2O <=> 2 D-Glucose (R00028, EC 3.2.1.20). Catalysed by alpha-glucosidase: A79E_3388, A79E_3941.
- Maltose <=> alpha,alpha-Trehalose (R01557, EC 5.4.99.16). Catalysed by maltose alpha-D-glucosyltransferase / alpha-amylase: A79E_2394.
- Maltose => Maltose 6'-phosphate. Protein N(pi)-phospho-L-histidine + Maltose <=> Protein histidine + Maltose 6'-phosphate (R04111, EC 2.7.1.208). Catalysed by alpha-glucoside PTS system EIICB component: A79E_0020, A79E_0098, A79E_2539; sugar PTS system EIIA component: A79E_1336; maltose/glucose PTS system EIICB component: A79E_2725.
- Maltose 6'-phosphate => D-Glucose + D-Glucose 6-phosphate. H2O + Maltose 6'-phosphate <=> D-Glucose + D-Glucose 6-phosphate (R00838, EC 3.2.1.122). Catalysed by maltose-6'-phosphate glucosidase: A79E_0021, A79E_2540.
- Maltose => D-Glucose + Amylose. Amylose + n D-Glucose <=> n Maltose (R05196, EC 2.4.1.25). Catalysed by 4-alpha-glucanotransferase: A79E_0327.
- Maltodextrin => Maltose. Maltodextrin + H2O <=> Maltose (R11262, EC 3.2.1.1). Catalysed by alpha-amylase: A79E_1812, A79E_0179; maltose alpha-D-glucosyltransferase / alpha-amylase: A79E_2394.
- Sucrose => D-Glucose + D-Fructose. Sucrose + H2O <=> D-Fructose + D-Glucose (R00801, EC 3.2.1.20, 3.2.1.26). Catalysed by alpha-glucosidase: A79E_3388, A79E_3941; beta-fructofuranosidase: A79E_0846, A79E_3744.
- D-Fructose => D-Fructose 6-phosphate. ATP + D-Fructose <=> ADP + D-Fructose 6-phosphate (R00760, EC 2.7.1.4). Catalysed by fructokinase: A79E_3948, A79E_1020, A79E_3741.
- Sucrose => Sucrose 6-phosphate. Sucrose + Protein N(pi)-phospho-L-histidine <=> Sucrose 6-phosphate + Protein histidine (R00811, EC 2.7.1.211). Catalysed by sucrose PTS system EIIBCA or EIIBC component: A79E_3743.
- Sucrose 6-phosphate => D-Fructose + D-Glucose 6-phosphate. Sucrose 6-phosphate + H2O <=> D-Fructose + D-Glucose 6-phosphate (R03921, EC 3.2.1.26). Catalysed by beta-fructofuranosidase: A79E_0846, A79E_3744.
- UDP-glucose => Cellulose. UDP-glucose + Cellulose <=> UDP + Cellulose (R02889, EC 2.4.1.12). Catalysed by cellulose synthase (UDP-forming): A79E_0232.
- beta-D-Glucoside => D-Glucose. beta-D-Glucoside + H2O <=> D-Glucose + ROH (R03527, EC 3.2.1.21). Catalysed by beta-glucosidase: A79E_1534, A79E_1142.

Modules complete in this genome:
- Glycogen degradation, glycogen => glucose-6P (M00855)
- Glycogen biosynthesis, glucose-1P => glycogen/starch (M00854)
